Phosphonate and phosphinate metabolism in Corynebacterium pseudotuberculosis CIP 52.97
Subsystem of Path2Models BMID000000142413, a genome-scale metabolic model of Corynebacterium pseudotuberculosis CIP 52.97. It holds 2 reactions and 2 genes.
The model assigns no subsystems; reactions are grouped by the KEGG pathway of their KEGG reaction, so a group may be only a fragment of its pathway. Arrows are two-way because the pipeline did not curate directions.

reaction | equation | compartment | EC | gene rule | PMID
MNXR6705_i: Phosphonoacetate phosphonohydrolase | H2O + hydrogen phosphonatoacetate(2-) <=> H(+) + acetate + phosphate | intracellular | 3.11.1.2 | CpCIP5297_0764 | -
MNXR18463_i: acetyl-CoA:demethylphosphinothricin N-acetyltransferase | H(+) + CoA + N-acetyl demethylphosphinothricin <=> acetyl-CoA(4-) + demethyl-phosphinothricin | intracellular | 2.3.1.- | CpCIP5297_0750 | -